gapfilled_cpd00099_c0 (C-CoMP-STC/GEM-mit1002): Naphthalene degradation
Organism: an organism or community that the file does not name
3 reactions.
The model file names no subsystems; reactions are grouped by the subsystem or pathway that their identifiers have in BiGG, VMH, KEGG or MetaCyc, so a group may be only a fragment of its pathway.

1. salicylaldehyde:NAD+ oxidoreductase (rxn02107_c0), EC 1.2.1.-, 1.2.1.65
   H2O + NAD + Salicylaldehyde <-> NADH + 2 H+ + SALC  (cytosol)

2. naphthalene,NADH:oxygen oxidoreductase (1,2-hydroxylating) (rxn02125_c0), EC 1.14.12.12
   NADH + O2 + H+ + Naphthalene -> NAD + cis-1,2-Dihydronaphthalene-1,2-diol  (cytosol)

3. cis-1,2-dihydronaphthalene-1,2-diol:NAD+ 1,2-oxidoreductase (rxn02877_c0), EC 1.3.1.29
   NAD + cis-1,2-Dihydronaphthalene-1,2-diol -> NADH + H+ + 1,2-Naphthalenediol  (cytosol)